A KEGG organism pathway
Organism: Lachnospiraceae bacterium oral taxon 500 (Prokaryotes > Bacteria > Clostridia > unclassified Lachnospiraceae)
Projected from a reference pathway through KEGG orthologs, so not all of it need apply to this organism.

## Reaction sequence 1
1. beta-D-Glucose 6-phosphate => D-Glucono-1,5-lactone 6-phosphate. beta-D-Glucose 6-phosphate + NADP+ <=> D-Glucono-1,5-lactone 6-phosphate + NADPH + H+ (R02736, EC 1.1.1.363, 1.1.1.49). Catalysed by glucose-6-phosphate 1-dehydrogenase: zwf (C3V36_06770). Alternatively: beta-D-Glucose 6-phosphate + NAD+ <=> D-Glucono-1,5-lactone 6-phosphate + NADH + H+ (R10907, EC 1.1.1.363). Catalysed by glucose-6-phosphate 1-dehydrogenase: zwf.
2. D-Glucono-1,5-lactone 6-phosphate => 6-Phospho-D-gluconate. D-Glucono-1,5-lactone 6-phosphate + H2O <=> 6-Phospho-D-gluconate (R02035, EC 3.1.1.31). Catalysed by 6-phosphogluconolactonase: C3V36_12050.
3. 6-Phospho-D-gluconate => D-Ribulose 5-phosphate. 6-Phospho-D-gluconate + NADP+ <=> D-Ribulose 5-phosphate + CO2 + NADPH + H+ (R01528, EC 1.1.1.44). Catalysed by 6-phosphogluconate dehydrogenase: C3V36_06765. Alternatively: 6-Phospho-D-gluconate + NAD+ <=> D-Ribulose 5-phosphate + CO2 + NADH + H+ (R10221, EC 1.1.1.343). Catalysed by 6-phosphogluconate dehydrogenase: C3V36_06765.
4. D-Ribulose 5-phosphate <=> D-Xylulose 5-phosphate (R01529, EC 5.1.3.1). Catalysed by ribulose-phosphate 3-epimerase: C3V36_04490, C3V36_10520.
5. From the product of step 3: D-Ribulose 5-phosphate <=> D-Ribose 5-phosphate. D-Ribose 5-phosphate <=> D-Ribulose 5-phosphate (R01056, EC 5.3.1.6). Catalysed by ribose 5-phosphate isomerase B: rpiB (C3V36_01105), C3V36_01875.
6. D-Ribose 5-phosphate + D-Xylulose 5-phosphate <=> Sedoheptulose 7-phosphate + D-Glyceraldehyde 3-phosphate. Sedoheptulose 7-phosphate + D-Glyceraldehyde 3-phosphate <=> D-Ribose 5-phosphate + D-Xylulose 5-phosphate (R01641, EC 2.2.1.1). Catalysed by transketolase: C3V36_02755, C3V36_02760, C3V36_04200, C3V36_04205, tkt (C3V36_11875).
7. Sedoheptulose 7-phosphate + D-Glyceraldehyde 3-phosphate <=> D-Erythrose 4-phosphate + D-Fructose 6-phosphate (R08575, EC 2.2.1.2). Catalysed by transaldolase: fsa (C3V36_02580).
8. D-Erythrose 4-phosphate + D-Xylulose 5-phosphate <=> D-Fructose 6-phosphate + D-Glyceraldehyde 3-phosphate. D-Fructose 6-phosphate + D-Glyceraldehyde 3-phosphate <=> D-Erythrose 4-phosphate + D-Xylulose 5-phosphate (R01067, EC 2.2.1.1). Catalysed by transketolase: C3V36_02755, C3V36_02760, C3V36_04200, C3V36_04205, tkt.
9. D-Fructose 6-phosphate <=> alpha-D-Glucose 6-phosphate. alpha-D-Glucose 6-phosphate <=> D-Fructose 6-phosphate (R13199, EC 5.3.1.9). Catalysed by glucose-6-phosphate isomerase: C3V36_00325, C3V36_06115.
10. alpha-D-Glucose 6-phosphate <=> beta-D-Glucose 6-phosphate (R02739, EC 5.3.1.9). Catalysed by glucose-6-phosphate isomerase: C3V36_00325, C3V36_06115.

## Reaction sequence 2
1. alpha-D-Glucose => alpha-D-Glucose 6-phosphate. ATP + alpha-D-Glucose <=> ADP + alpha-D-Glucose 6-phosphate (R01786, EC 2.7.1.2). Catalysed by glucokinase: C3V36_14290.
2. alpha-D-Glucose 6-phosphate <=> D-Fructose 6-phosphate. Reaction R13199 (C3V36_00325, C3V36_06115), as in step 9 of reaction sequence 1.
3. D-Fructose 6-phosphate => D-Fructose 1,6-bisphosphate. ATP + D-Fructose 6-phosphate <=> ADP + D-Fructose 1,6-bisphosphate (R00756, EC 2.7.1.11). Catalysed by 6-phosphofructokinase 1: pfkA (C3V36_06490); ATP-dependent phosphofructokinase / diphosphate-dependent phosphofructokinase: C3V36_02065, C3V36_06120, C3V36_10785.
4. D-Fructose 1,6-bisphosphate <=> Glycerone phosphate + D-Glyceraldehyde 3-phosphate (R01068, EC 4.1.2.13). Catalysed by fructose-bisphosphate aldolase, class II: C3V36_02765, C3V36_04630, C3V36_06130.
5. Glycerone phosphate <=> D-Glyceraldehyde 3-phosphate. D-Glyceraldehyde 3-phosphate <=> Glycerone phosphate (R01015, EC 5.3.1.1). Catalysed by triosephosphate isomerase (TIM): C3V36_06135, C3V36_10800.
6. D-Glyceraldehyde 3-phosphate <=> 3-Phospho-D-glyceroyl phosphate. D-Glyceraldehyde 3-phosphate + Orthophosphate + NAD+ <=> 3-Phospho-D-glyceroyl phosphate + NADH + H+ (R01061, EC 1.2.1.12). Catalysed by glyceraldehyde 3-phosphate dehydrogenase (phosphorylating): gap (C3V36_10810).
7. 3-Phospho-D-glyceroyl phosphate <=> 3-Phospho-D-glycerate. ATP + 3-Phospho-D-glycerate <=> ADP + 3-Phospho-D-glyceroyl phosphate (R01512, EC 2.7.2.3). Catalysed by phosphoglycerate kinase: pgk (C3V36_10805).
8. 3-Phospho-D-glycerate <=> 2-Phospho-D-glycerate. 2-Phospho-D-glycerate <=> 3-Phospho-D-glycerate (R01518, EC 5.4.2.11). Catalysed by 2,3-bisphosphoglycerate-dependent phosphoglycerate mutase: C3V36_01315, C3V36_02120.
9. 2-Phospho-D-glycerate <=> Phosphoenolpyruvate. 2-Phospho-D-glycerate <=> Phosphoenolpyruvate + H2O (R00658, EC 4.2.1.11). Catalysed by enolase 1/2/3: C3V36_11720.
10. Phosphoenolpyruvate => Pyruvate. ATP + Pyruvate <=> ADP + Phosphoenolpyruvate (R00200, EC 2.7.1.40). Catalysed by pyruvate kinase: pyk (C3V36_05265).

## Reaction sequence 3
1. Oxaloacetate + Acetyl-CoA <=> Citrate. Citrate + CoA <=> Acetyl-CoA + H2O + Oxaloacetate (R00351, EC 2.3.3.1). Catalysed by citrate synthase: C3V36_06920.
2. Citrate => Isocitrate. Citrate <=> cis-Aconitate + H2O (R01325, EC 4.2.1.3). Catalysed by aconitate hydratase: acnA (C3V36_06925). Then: Isocitrate <=> cis-Aconitate + H2O (R01900, EC 4.2.1.3). Catalysed by aconitate hydratase: acnA. Alternatively: Citrate <=> Isocitrate (R01324, EC 4.2.1.3). Catalysed by aconitate hydratase: acnA.
3. Isocitrate <=> 2-Oxoglutarate. Isocitrate + NAD+ <=> 2-Oxoglutarate + CO2 + NADH + H+ (R00709, EC 1.1.1.41). Catalysed by isocitrate dehydrogenase (NAD+): C3V36_08735.

## Reaction sequence 4 (genes listed for only part of it)
1. Pyruvate + Thiamin diphosphate => 2-(alpha-Hydroxyethyl)thiamine diphosphate. Reaction R00014. No gene is listed for this step.
2. 2-(alpha-Hydroxyethyl)thiamine diphosphate + Enzyme N6-(lipoyl)lysine => [Dihydrolipoyllysine-residue acetyltransferase] S-acetyldihydrolipoyllysine + Thiamin diphosphate. Reaction R03270. No gene is listed for this step.
3. [Dihydrolipoyllysine-residue acetyltransferase] S-acetyldihydrolipoyllysine => Acetyl-CoA + Enzyme N6-(dihydrolipoyl)lysine. Reaction R02569. No gene is listed for this step.
  Alternative to steps 1-3: Pyruvate => Acetyl-CoA. Pyruvate + CoA + NAD+ <=> Acetyl-CoA + CO2 + NADH + H+ (R00209, EC 1.2.1.104). Catalysed by dihydrolipoyl dehydrogenase: lpdA (C3V36_12945). Alternatively: 2 Reduced ferredoxin + Acetyl-CoA + CO2 + 2 H+ <=> 2 Oxidized ferredoxin + Pyruvate + CoA (R01196, EC 1.2.7.1). Catalysed by pyruvate-ferredoxin/flavodoxin oxidoreductase: nifJ (C3V36_09275). Alternatively: Pyruvate + CoA + Oxidized flavodoxin <=> Acetyl-CoA + CO2 + Reduced flavodoxin (R10866, EC 1.2.8.1). Catalysed by pyruvate-ferredoxin/flavodoxin oxidoreductase: nifJ.
4. Enzyme N6-(dihydrolipoyl)lysine => Enzyme N6-(lipoyl)lysine. Enzyme N6-(dihydrolipoyl)lysine + NAD+ <=> Enzyme N6-(lipoyl)lysine + NADH + H+ (R07618, EC 1.8.1.4). Catalysed by dihydrolipoyl dehydrogenase: lpdA.

## Reaction sequence 5
1. L-Serine => O-Acetyl-L-serine. L-Serine + Acetyl-CoA <=> O-Acetyl-L-serine + CoA (R00586, EC 2.3.1.30). Catalysed by serine O-acetyltransferase: cysE (C3V36_04300).
2. O-Acetyl-L-serine + Hydrogen sulfide => L-Cysteine. O-Acetyl-L-serine + Hydrogen sulfide <=> L-Cysteine + Acetate (R00897, EC 2.5.1.47). Catalysed by cysteine synthase: cysK (C3V36_11990).

## Reaction sequence 6
1. Acetyl-CoA <=> Acetyl phosphate. Acetyl-CoA + Orthophosphate <=> CoA + Acetyl phosphate (R00230, EC 2.3.1.8). Catalysed by phosphate acetyltransferase: pta (C3V36_11745).
2. Acetyl phosphate <=> Acetate. ATP + Acetate <=> ADP + Acetyl phosphate (R00315, EC 2.7.2.1). Catalysed by acetate kinase: C3V36_11740.

## Reaction sequence 7 (genes listed for only part of it)
1. D-Gluconic acid => 2-Dehydro-3-deoxy-D-gluconate. Reaction R01538. No gene is listed for this step.
2. 2-Dehydro-3-deoxy-D-gluconate => 2-Dehydro-3-deoxy-6-phospho-D-gluconate. ATP + 2-Dehydro-3-deoxy-D-gluconate <=> ADP + 2-Dehydro-3-deoxy-6-phospho-D-gluconate (R01541, EC 2.7.1.45). Catalysed by 2-dehydro-3-deoxygluconokinase: C3V36_03255.
3. 2-Dehydro-3-deoxy-6-phospho-D-gluconate <=> D-Glyceraldehyde 3-phosphate + Pyruvate (R05605, EC 4.1.2.14). Catalysed by 2-dehydro-3-deoxyphosphogluconate aldolase / (4S)-4-hydroxy-2-oxoglutarate aldolase: C3V36_03260.
4. D-Glyceraldehyde 3-phosphate <=> 3-Phospho-D-glyceroyl phosphate. Reaction R01061 (gap), as in step 6 of reaction sequence 2.
5. 3-Phospho-D-glyceroyl phosphate <=> 3-Phospho-D-glycerate. Reaction R01512 (pgk), as in step 7 of reaction sequence 2.

## Further reactions
  Succinate <=> Fumarate. Quinone + Succinate <=> Hydroquinone + Fumarate (R02164, EC 1.3.5.1). Catalysed by succinate dehydrogenase flavoprotein subunit: C3V36_02520; succinate dehydrogenase iron-sulfur subunit: C3V36_02510.
  Fumarate <=> (S)-Malate. (S)-Malate <=> Fumarate + H2O (R01082, EC 4.2.1.2). Catalysed by fumarate hydratase, class II: fumC (C3V36_04320).
  Crotonoyl-CoA <=> (S)-3-Hydroxybutanoyl-CoA. (S)-3-Hydroxybutanoyl-CoA <=> Crotonoyl-CoA + H2O (R03026, EC 4.2.1.150). Catalysed by short-chain-enoyl-CoA hydratase: C3V36_13185.
  D-Erythrose 4-phosphate + Glycerone phosphate => Sedoheptulose 1,7-bisphosphate. Sedoheptulose 1,7-bisphosphate <=> Glycerone phosphate + D-Erythrose 4-phosphate (R01829, EC 4.1.2.13). Catalysed by fructose-bisphosphate aldolase, class II: C3V36_02765, C3V36_04630, C3V36_06130.
  Pyruvate => Phosphoenolpyruvate. ATP + Pyruvate + Orthophosphate <=> AMP + Phosphoenolpyruvate + Diphosphate (R00206, EC 2.7.9.1). Catalysed by pyruvate, orthophosphate dikinase: ppdK (C3V36_00760).
  Glycine => L-Serine. 5,10-Methylenetetrahydrofolate + Glycine + H2O <=> Tetrahydrofolate + L-Serine (R00945, EC 2.1.2.1). Catalysed by glycine hydroxymethyltransferase: C3V36_09870.
  Glycine => Ammonia. Glycine + Tetrahydrofolate + NAD+ <=> 5,10-Methylenetetrahydrofolate + Ammonia + CO2 + NADH + H+ (R01221, EC 1.4.1.27). Catalysed by dihydrolipoyl dehydrogenase: lpdA.
  (S)-Malate <=> Pyruvate. (S)-Malate + NAD+ <=> Pyruvate + CO2 + NADH + H+ (R00214, EC 1.1.1.38). Catalysed by malate dehydrogenase (oxaloacetate-decarboxylating): C3V36_04315.
  Formate + Tetrahydrofolate => 10-Formyltetrahydrofolate. Tetrahydrofolate + Formate + ATP <=> ADP + Orthophosphate + 10-Formyltetrahydrofolate (R00943, EC 6.3.4.3). Catalysed by formate--tetrahydrofolate ligase: C3V36_06315.
  10-Formyltetrahydrofolate => 5,10-Methenyltetrahydrofolate. 5,10-Methenyltetrahydrofolate + H2O <=> 10-Formyltetrahydrofolate + H+ (R01655, EC 3.5.4.9). Catalysed by methylenetetrahydrofolate dehydrogenase (NADP+) / methenyltetrahydrofolate cyclohydrolase: C3V36_06320.
  5,10-Methenyltetrahydrofolate => 5,10-Methylenetetrahydrofolate. 5,10-Methylenetetrahydrofolate + NADP+ <=> 5,10-Methenyltetrahydrofolate + NADPH (R01220, EC 1.5.1.5). Catalysed by methylenetetrahydrofolate dehydrogenase (NADP+) / methenyltetrahydrofolate cyclohydrolase: C3V36_06320.
  Dihydrolipoylprotein => Lipoylprotein. Dihydrolipoylprotein + NAD+ <=> Lipoylprotein + NADH + H+ (R03815, EC 1.8.1.4). Catalysed by dihydrolipoyl dehydrogenase: lpdA.
  D-Ribose 5-phosphate <=> 5-Phospho-alpha-D-ribose 1-diphosphate. ATP + D-Ribose 5-phosphate <=> AMP + 5-Phospho-alpha-D-ribose 1-diphosphate (R01049, EC 2.7.6.1). Catalysed by ribose-phosphate pyrophosphokinase: C3V36_04645.
  (Z)-But-2-ene-1,2,3-tricarboxylate <=> (2S,3R)-3-Hydroxybutane-1,2,3-tricarboxylate. (2S,3R)-3-Hydroxybutane-1,2,3-tricarboxylate <=> (Z)-But-2-ene-1,2,3-tricarboxylate + H2O (R04425, EC 4.2.1.99). Catalysed by aconitate hydratase A / 2-methylisocitrate dehydratase: acnA.
  2-Oxoglutarate => Succinyl-CoA. 2-Oxoglutarate + CoA + NAD+ <=> Succinyl-CoA + CO2 + NADH + H+ (R08549, EC 1.2.1.105). Catalysed by dihydrolipoyl dehydrogenase: lpdA.
  alpha-D-Glucose 6-phosphate <=> beta-D-Fructose 6-phosphate (R02740, EC 5.3.1.9). Catalysed by glucose-6-phosphate isomerase: C3V36_00325, C3V36_06115.
  L-Serine => Ammonia + Pyruvate. L-Serine <=> Pyruvate + Ammonia (R00220, EC 4.3.1.17). Catalysed by L-serine dehydratase: sdaAA (C3V36_12575), sdaAB (C3V36_12580).
  Ammonia => Carbamoyl phosphate. ATP + Ammonia + HCO3- <=> ADP + Carbamoyl phosphate + H2O (R00150, EC 2.7.2.2). Catalysed by carbamate kinase: arcC (C3V36_06980).

The pathway described above: Carbon metabolism - Lachnospiraceae bacterium oral taxon 500
KEGG pathway lbw01200
Class: Pathway map

## Modules complete in this genome
  Cysteine biosynthesis, serine => cysteine (M00021)
  Citrate cycle, first carbon oxidation, oxaloacetate => 2-oxoglutarate (M00010)
  Glycolysis, core module involving three-carbon compounds (M00002)
  Pentose phosphate pathway (Pentose phosphate cycle) (M00004)
  PRPP biosynthesis, ribose-5P => PRPP (M00005)
  Pentose phosphate pathway, oxidative phase, glucose-6P => ribulose-5P (M00006)
  Glycolysis (Embden-Meyerhof pathway), glucose => pyruvate (M00001)
  Pentose phosphate pathway, non-oxidative phase, fructose-6P => ribose-5P (M00007)
  Phosphate acetyltransferase-acetate kinase pathway, acetyl-CoA => acetate (M00579)
  Pyruvate oxidation, pyruvate => acetyl-CoA (M00307)
